Pathway: D-Amino acid metabolism - Mycobacterium canettii CIPT 140070010
KEGG pathway mcx00470
Organism: Mycobacterium canettii CIPT 140070010 (Prokaryotes > Bacteria > Actinomycetota > Mycobacterium)
The steps and any description are KEGG's general ones. This genome's genes are matched to them by orthology.
Class: Metabolism > Metabolism of other amino acids

Reactions:
- cis-4-Hydroxy-D-proline => 1-Pyrroline-4-hydroxy-2-carboxylate. cis-4-Hydroxy-D-proline + Oxygen <=> 1-Pyrroline-4-hydroxy-2-carboxylate + Hydrogen peroxide (R04221, EC 1.4.3.3). Catalysed by D-amino-acid oxidase: aao (BN42_30196).
- D-Ornithine => 5-Amino-2-oxopentanoic acid. D-Ornithine + H2O + Oxygen <=> 5-Amino-2-oxopentanoic acid + Ammonia + Hydrogen peroxide (R02457, EC 1.4.3.3). Catalysed by D-amino-acid oxidase: aao.
- D-Arginine => 5-Guanidino-2-oxopentanoate. D-Arginine + H2O + Oxygen <=> 5-Guanidino-2-oxopentanoate + Ammonia + Hydrogen peroxide (R02923, EC 1.4.3.3). Catalysed by D-amino-acid oxidase: aao.
- L-Alanine <=> D-Alanine (R00401, EC 5.1.1.1). Catalysed by alanine racemase: alr (BN42_50082).
- D-Alanine => D-Alanyl-D-alanine. ATP + 2 D-Alanine <=> ADP + Orthophosphate + D-Alanyl-D-alanine (R01150, EC 6.3.2.4). Catalysed by D-alanine-D-alanine ligase: ddlA (BN42_40985).
- D-Glutamine => D-Glutamate. D-Glutamine + H2O <=> D-Glutamate + Ammonia (R01579, EC 3.5.1.2). Catalysed by phosphoribosylformylglycinamidine synthase subunit PurQ / glutaminase: purQ (BN42_20550).
- D-Glutamate => UDP-N-acetylmuramoyl-L-alanyl-D-glutamate. ATP + UDP-N-acetylmuramoyl-L-alanine + D-Glutamate <=> ADP + Orthophosphate + UDP-N-acetylmuramoyl-L-alanyl-D-glutamate (R02783, EC 6.3.2.9). Catalysed by UDP-N-acetylmuramoylalanine--D-glutamate ligase: murD (BN42_40070).
- L-Glutamate <=> D-Glutamate (R00260, EC 5.1.1.3). Catalysed by glutamate racemase: murI (BN42_21247).
- D-Proline => 1-Pyrroline-2-carboxylate. D-Proline + Oxygen <=> 1-Pyrroline-2-carboxylate + Hydrogen peroxide (R02894, EC 1.4.3.3). Catalysed by D-amino-acid oxidase: aao.
- LL-2,6-Diaminoheptanedioate <=> meso-2,6-Diaminoheptanedioate (R02735, EC 5.1.1.7). Catalysed by diaminopimelate epimerase: dapF (BN42_40702).
- meso-2,6-Diaminoheptanedioate => L-Lysine. meso-2,6-Diaminoheptanedioate <=> L-Lysine + CO2 (R00451, EC 4.1.1.20). Catalysed by diaminopimelate decarboxylase: lysA (BN42_21189).
